1882761.0 (lanl/friendlyNets): Porphyrin and chlorophyll metabolism
Organism: Bacillus sp. OK048
22 reactions and 16 genes.
The model file names no subsystems; reactions are grouped by the subsystem or pathway that their identifiers have in BiGG, VMH, KEGG or MetaCyc, so a group may be only a fragment of its pathway.

1. Uroporphyrinogen I carboxy-lyase (rxn03384_c0), EC 4.1.1.37
   UroporphyrinogenI + 4 H+ => CoproporphyrinogenI + 4 CO2  (cytosol)
   Genes: SDN13069.1

2. ATP:cob(I)yrinic acid-a,c-diamide Cobeta-adenosyltransferase (rxn03535_c0), EC 2.5.1.17
   Cob(I)yrinate diamide + ATP + H+ => Triphosphate + Adenosyl cobyrinate diamide  (cytosol)
   Genes: SDM54000.1

3. protoheme IX farnesyltransferase (rxn05120_c0), EC 2.5.1.-
   Heme + Farnesyldiphosphate + H2O => hemeO + PPi + H+  (cytosol)
   Genes: SDM55397.1 or SDM05044.1

4. 5-aminolevulinate hydro-lyase (adding 5-aminolevulinate and cyclizing; porphobilinogen-forming) (rxn00029_c0), EC 4.2.1.24
   2 5-Aminolevulinate => 2 H2O + H+ + Porphobilinogen  (cytosol)
   Genes: SDM24081.1

5. porphobilinogen:(4-[2-carboxyethyl]-3-[carboxymethyl]pyrrol-2-yl)methyltransferase (hydrolysing) (rxn00060_c0), EC 2.5.1.61, 4.3.1.8
   4 Porphobilinogen + H2O => Hydroxymethylbilane + 4 NH3  (cytosol)
   Genes: SDM24144.1

6. Hydroxymethylbilane hydro-lyase(cyclizing) (rxn02264_c0), EC 4.2.1.75
   Hydroxymethylbilane <=> UroporphyrinogenIII + H2O  (cytosol)
   Genes: SDM24110.1 or SDN20622.1

7. Uroporphyrinogen-III carboxy-lyase (rxn02288_c0), EC 4.1.1.37
   4 H+ + UroporphyrinogenIII => CoproporphyrinogenIII + 4 CO2  (cytosol)
   Genes: SDN13069.1

8. S-Adenosyl-L-methionine:uroporphyrin-III C-methyltransferase (rxn02774_c0), EC 1.3.1.76
   Precorrin 2 + NAD <=> Sirohydrochlorin + NADH + 2 H+  (cytosol)
   Genes: SDN20652.1

9. S-Adenosyl-L-methionine:uroporphyrin-III C-methyltransferase (rxn02056_c0), EC 4.99.1.4
   Siroheme + 2 H+ <=> Sirohydrochlorin + Fe2+  (cytosol)
   Genes: SDM36844.1

10. (S)-4-Amino-5-oxopentanoate 4,5-aminomutase (rxn01629_c0), EC 5.4.3.8
   5-Aminolevulinate <=> L-Glutamate1-semialdehyde  (cytosol)
   Genes: SDM24049.1 or SDM54087.1

11. L-glutamate-semialdehyde: NADP+ oxidoreductase(L-glutamyl-tRNA(Glu)-forming) (rxn06591_c0), EC 1.2.1.70
   NADPH + H+ + L-Glutamyl-tRNA-Glu <=> NADP + L-Glutamate1-semialdehyde + tRNA-Glu  (cytosol)
   Genes: SDM24201.1

12. L-Glutamate:tRNA(Glu) ligase (AMP-forming) (rxn06937_c0), EC 6.1.1.17, 6.1.1.24
   tRNA-Glu + ATP + L-Glutamate => L-Glutamyl-tRNA-Glu + PPi + AMP + H+  (cytosol)
   Genes: SDN77023.1 or SDN77023.1

13. ATP:cobinamide Cobeta-adenosyltransferase (rxn05029_c0), EC 2.5.1.17
   Cobinamide + ATP + H+ => Adenosyl cobinamide + Triphosphate  (cytosol)
   Genes: SDM54000.1

14. rxn04413 (rxn04413_c0), EC 2.7.1.156
   GTP + Adenosyl cobinamide => GDP + H+ + Adenosyl cobinamide phosphate  (cytosol)

15. Adenosyl cobinamide phosphate guanyltransferase (rxn03537_c0), EC 2.7.7.62
   Adenosyl cobinamide phosphate + GTP => Adenosylcobinamide-GDP + PPi + H+  (cytosol)

16. Adenosylcobalamin 5'-phosphate synthase (rxn03538_c0), EC 2.7.8.26
   alpha-Ribazole + Adenosylcobinamide-GDP => H+ + GMP + Calomide  (cytosol)

17. Protoporphyrinogen-IX:oxygen oxidoreductase (rxn02304_c0), EC 1.3.3.4
   2 ProtoporphyrinogenIX + 3 O2 => 2 Protoporphyrin + 6 H2O  (cytosol)
   Genes: SDN13112.1

18. protoporphyrinogen oxidase (rxn20627_c0), EC 1.3.3.4
   3 O2 + ProtoporphyrinogenIX <=> 3 H2O2 + Protoporphyrin  (cytosol)
   Genes: SDN13112.1

19. ATP:cob(I)alamin Co-beta-adenosyltransferase (rxn01084_c0), EC 2.5.1.17
   Cbl + ATP => Calomide + Triphosphate  (cytosol)
   Genes: SDM54000.1

20. Nicotinate-nucleotide:dimethylbenzimidazole phospho-D-ribosyltransferase (rxn02897_c0), EC 2.4.2.21
   Nicotinate ribonucleotide + Dimethylbenzimidazole => H+ + Niacin + alpha-Ribazole 5'-phosphate  (cytosol)

21. alpha-ribazole 5-phosphate phosphatase (rxn03150_c0), EC 3.1.3.73
   alpha-Ribazole 5'-phosphate + H2O => alpha-Ribazole + Phosphate  (cytosol)
   Genes: SDM59923.1

22. 7(1)-hydroxychlorophyll-a:NADP+ oxidoreductase (rxn15940_c0), EC 1.1.1.294
   7(1)-Hydroxychlorophyll a + NADP => Chlorophyll b + NADPH + H+  (cytosol)